Pathway: Biosynthesis of amino acids - Catellatospora sp. IY07-71
KEGG pathway cati01230
Organism: Catellatospora sp. IY07-71 (Prokaryotes > Bacteria > Actinomycetota > Catellatospora)
Projected from a reference pathway through KEGG orthologs, so not all of it need apply to this organism.
Class: Pathway map

This map presents a modular architecture of the biosynthesis pathways of twenty amino acids, which may be viewed as consisting of the core part and its extensions. The core part is the KEGG module for conversion of three-carbon compounds from glyceraldehyde-3P to pyruvate, together with the pathways around serine and glycine. This KEGG module is the most conserved one in the KEGG MODULE database and is found in almost all the completely sequenced genomes. The extensions are the pathways containing the reaction modules RM001, RM033, RM032, and RM002 for biosynthesis of branched-chain amino acids (left) and basic amino acids (bottom), and the pathways for biosynthesis of histidine and aromatic amino acids (top right). It is interesting to note that the so-called essential amino acids that cannot be synthesized in human and other organisms generally appear in these extensions. Furthermore, the bottom extension of basic amino acids appears to be most divergent containing multiple pathways for lysine biosynthesis and multiple gene sets for arginine biosynthesis.

Valine/isoleucine biosynthesis, pyruvate => valine / 2-oxobutanoate => isoleucine (module M00019, complete in this genome):
Step 1: Pyruvate => (S)-2-Acetolactate. (S)-2-Acetolactate + CO2 <=> 2 Pyruvate (R00226, EC 2.2.1.6). Catalysed by acetolactate synthase I/II/III large subunit: CS0771_22620; acetolactate synthase I/III small subunit: ilvH (CS0771_22630).
Step 2: (S)-2-Acetolactate <=> 3-Hydroxy-3-methyl-2-oxobutanoic acid (R05071, EC 1.1.1.86). Catalysed by ketol-acid reductoisomerase: ilvC (CS0771_22640).
Step 3: 3-Hydroxy-3-methyl-2-oxobutanoic acid => (R)-2,3-Dihydroxy-3-methylbutanoate. (R)-2,3-Dihydroxy-3-methylbutanoate + NADP+ <=> 3-Hydroxy-3-methyl-2-oxobutanoic acid + NADPH + H+ (R04440, EC 1.1.1.86). Catalysed by ketol-acid reductoisomerase: ilvC.
* Alternative to steps 2-3: (S)-2-Acetolactate => (R)-2,3-Dihydroxy-3-methylbutanoate. (R)-2,3-Dihydroxy-3-methylbutanoate + NADP+ <=> (S)-2-Acetolactate + NADPH + H+ (R04439, EC 1.1.1.86). Catalysed by ketol-acid reductoisomerase: ilvC.
Step 4: (R)-2,3-Dihydroxy-3-methylbutanoate => 3-Methyl-2-oxobutanoic acid. (R)-2,3-Dihydroxy-3-methylbutanoate <=> 3-Methyl-2-oxobutanoic acid + H2O (R04441, EC 4.2.1.9). Catalysed by dihydroxy-acid dehydratase: ilvD (CS0771_22600).
Step 5: 3-Methyl-2-oxobutanoic acid <=> L-Valine. L-Valine + 2-Oxoglutarate <=> 3-Methyl-2-oxobutanoic acid + L-Glutamate (R01214, EC 2.6.1.42). Catalysed by branched-chain amino acid aminotransferase: ilvE_1 (CS0771_22730), ilvE2 (CS0771_52250), ilvE_2 (CS0771_54800).
Step 6: New starting compound: 2-Oxobutanoate => (S)-2-Aceto-2-hydroxybutanoate. Pyruvate + 2-Oxobutanoate <=> (S)-2-Aceto-2-hydroxybutanoate + CO2 (R08648, EC 2.2.1.6). Catalysed by acetolactate synthase I/II/III large subunit: CS0771_22620; acetolactate synthase I/III small subunit: ilvH.
Step 7: (S)-2-Aceto-2-hydroxybutanoate <=> (R)-3-Hydroxy-3-methyl-2-oxopentanoate (R05069, EC 1.1.1.86). Catalysed by ketol-acid reductoisomerase: ilvC.
Step 8: (R)-3-Hydroxy-3-methyl-2-oxopentanoate => (R)-2,3-Dihydroxy-3-methylpentanoate. (R)-2,3-Dihydroxy-3-methylpentanoate + NADP+ <=> (R)-3-Hydroxy-3-methyl-2-oxopentanoate + NADPH + H+ (R05068, EC 1.1.1.86). Catalysed by ketol-acid reductoisomerase: ilvC.
Step 9: (R)-2,3-Dihydroxy-3-methylpentanoate => (S)-3-Methyl-2-oxopentanoic acid. (R)-2,3-Dihydroxy-3-methylpentanoate <=> (S)-3-Methyl-2-oxopentanoic acid + H2O (R05070, EC 4.2.1.9). Catalysed by dihydroxy-acid dehydratase: ilvD.
Step 10: (S)-3-Methyl-2-oxopentanoic acid <=> L-Isoleucine. L-Isoleucine + 2-Oxoglutarate <=> (S)-3-Methyl-2-oxopentanoic acid + L-Glutamate (R02199, EC 2.6.1.42). Catalysed by branched-chain amino acid aminotransferase: ilvE_1, ilvE2, ilvE_2.

Lysine biosynthesis, succinyl-DAP pathway, aspartate => lysine (module M00016, complete in this genome):
Step 1: L-Aspartate => 4-Phospho-L-aspartate. ATP + L-Aspartate <=> ADP + 4-Phospho-L-aspartate (R00480, EC 2.7.2.4). Catalysed by aspartate kinase: lysC (CS0771_11150).
Step 2: 4-Phospho-L-aspartate => L-Aspartate 4-semialdehyde. L-Aspartate 4-semialdehyde + Orthophosphate + NADP+ <=> 4-Phospho-L-aspartate + NADPH + H+ (R02291, EC 1.2.1.11). Catalysed by aspartate-semialdehyde dehydrogenase: asd_1 (CS0771_11140), asd_2 (CS0771_26580).
Step 3: L-Aspartate 4-semialdehyde => (2S,4S)-4-Hydroxy-2,3,4,5-tetrahydrodipicolinate. L-Aspartate 4-semialdehyde + Pyruvate <=> (2S,4S)-4-Hydroxy-2,3,4,5-tetrahydrodipicolinate + H2O (R10147, EC 4.3.3.7). Catalysed by 4-hydroxy-tetrahydrodipicolinate synthase: dapA2 (CS0771_24390), dapA (CS0771_40870).
Step 4: (2S,4S)-4-Hydroxy-2,3,4,5-tetrahydrodipicolinate => 2,3,4,5-Tetrahydrodipicolinate. 2,3,4,5-Tetrahydrodipicolinate + NAD+ + H2O <=> (2S,4S)-4-Hydroxy-2,3,4,5-tetrahydrodipicolinate + NADH + H+ (R04198, EC 1.17.1.8). Catalysed by 4-hydroxy-tetrahydrodipicolinate reductase: dapB (CS0771_24300). Alternatively: 2,3,4,5-Tetrahydrodipicolinate + NADP+ + H2O <=> (2S,4S)-4-Hydroxy-2,3,4,5-tetrahydrodipicolinate + NADPH + H+ (R04199, EC 1.17.1.8). Catalysed by 4-hydroxy-tetrahydrodipicolinate reductase: dapB.
Step 5: 2,3,4,5-Tetrahydrodipicolinate => N-Succinyl-2-L-amino-6-oxoheptanedioate. Succinyl-CoA + 2,3,4,5-Tetrahydrodipicolinate + H2O <=> CoA + N-Succinyl-2-L-amino-6-oxoheptanedioate (R04365, EC 2.3.1.117). Catalysed by 2,3,4,5-tetrahydropyridine-2,6-dicarboxylate N-succinyltransferase: dapD (CS0771_19630).
Step 6: N-Succinyl-2-L-amino-6-oxoheptanedioate => N-Succinyl-LL-2,6-diaminoheptanedioate. N-Succinyl-LL-2,6-diaminoheptanedioate + 2-Oxoglutarate <=> N-Succinyl-2-L-amino-6-oxoheptanedioate + L-Glutamate (R04475, EC 2.6.1.17). Catalysed by acetylornithine/N-succinyldiaminopimelate aminotransferase: argD_2 (CS0771_37400); N-succinyldiaminopimelate aminotransferase: CS0771_50820.
Step 7: N-Succinyl-LL-2,6-diaminoheptanedioate => LL-2,6-Diaminoheptanedioate. N-Succinyl-LL-2,6-diaminoheptanedioate + H2O <=> Succinate + LL-2,6-Diaminoheptanedioate (R02734, EC 3.5.1.18). Catalysed by succinyl-diaminopimelate desuccinylase: CS0771_19640, CS0771_50640.
Step 8: LL-2,6-Diaminoheptanedioate <=> meso-2,6-Diaminoheptanedioate (R02735, EC 5.1.1.7). Catalysed by diaminopimelate epimerase: dapF (CS0771_24780).
Step 9: meso-2,6-Diaminoheptanedioate => L-Lysine. meso-2,6-Diaminoheptanedioate <=> L-Lysine + CO2 (R00451, EC 4.1.1.20). Catalysed by diaminopimelate decarboxylase: lysA_1 (CS0771_21370).

Histidine biosynthesis, PRPP => histidine (module M00026, complete in this genome):
Step 1: 5-Phospho-alpha-D-ribose 1-diphosphate => 1-(5-Phospho-D-ribosyl)-ATP. 1-(5-Phospho-D-ribosyl)-ATP + Diphosphate <=> ATP + 5-Phospho-alpha-D-ribose 1-diphosphate (R01071, EC 2.4.2.17). Catalysed by ATP phosphoribosyltransferase: hisG (CS0771_37230).
Step 2: 1-(5-Phospho-D-ribosyl)-ATP => Phosphoribosyl-AMP. 1-(5-Phospho-D-ribosyl)-ATP + H2O <=> Phosphoribosyl-AMP + Diphosphate (R04035, EC 3.6.1.31). Catalysed by phosphoribosyl-ATP pyrophosphohydrolase: hisE (CS0771_37220).
Step 3: Phosphoribosyl-AMP => 5-(5-Phospho-D-ribosylaminoformimino)-1-(5-phosphoribosyl)-imidazole-4-carboxamide. Phosphoribosyl-AMP + H2O <=> 5-(5-Phospho-D-ribosylaminoformimino)-1-(5-phosphoribosyl)-imidazole-4-carboxamide (R04037, EC 3.5.4.19). Catalysed by phosphoribosyl-AMP cyclohydrolase: hisI (CS0771_72940).
Step 4: 5-(5-Phospho-D-ribosylaminoformimino)-1-(5-phosphoribosyl)-imidazole-4-carboxamide <=> N-(5'-Phospho-D-1'-ribulosylformimino)-5-amino-1-(5''-phospho-D-ribosyl)-4-imidazolecarboxamide (R04640, EC 5.3.1.16). Catalysed by phosphoribosyl isomerase A: priA_2 (CS0771_73280).
Step 5: N-(5'-Phospho-D-1'-ribulosylformimino)-5-amino-1-(5''-phospho-D-ribosyl)-4-imidazolecarboxamide => D-erythro-1-(Imidazol-4-yl)glycerol 3-phosphate. N-(5'-Phospho-D-1'-ribulosylformimino)-5-amino-1-(5''-phospho-D-ribosyl)-4-imidazolecarboxamide + L-Glutamine <=> D-erythro-1-(Imidazol-4-yl)glycerol 3-phosphate + 1-(5'-Phosphoribosyl)-5-amino-4-imidazolecarboxamide + L-Glutamate (R04558, EC 4.3.2.10). Catalysed by imidazole glycerol-phosphate synthase subunit HisF: hisF (CS0771_73250); imidazole glycerol-phosphate synthase subunit HisH: hisH (CS0771_73300).
Step 6: D-erythro-1-(Imidazol-4-yl)glycerol 3-phosphate => 3-(Imidazol-4-yl)-2-oxopropyl phosphate. D-erythro-1-(Imidazol-4-yl)glycerol 3-phosphate <=> 3-(Imidazol-4-yl)-2-oxopropyl phosphate + H2O (R03457, EC 4.2.1.19). Catalysed by imidazoleglycerol-phosphate dehydratase: hisB (CS0771_73310).
Step 7: 3-(Imidazol-4-yl)-2-oxopropyl phosphate => L-Histidinol phosphate. L-Histidinol phosphate + 2-Oxoglutarate <=> 3-(Imidazol-4-yl)-2-oxopropyl phosphate + L-Glutamate (R03243, EC 2.6.1.9). Catalysed by histidinol-phosphate aminotransferase: CS0771_08940, hisC_1 (CS0771_10020), hisC_2 (CS0771_73320).
Step 8: L-Histidinol phosphate => L-Histidinol. L-Histidinol phosphate + H2O <=> L-Histidinol + Orthophosphate (R03013, EC 3.1.3.15). Catalysed by histidinol-phosphatase (PHP family): CS0771_76690; histidinol-phosphatase: hisN (CS0771_20410).
Step 9: L-Histidinol => L-Histidinal. L-Histidinol + NAD+ <=> L-Histidinal + NADH + H+ (R03012, EC 1.1.1.23). Catalysed by histidinol dehydrogenase: hisD_2 (CS0771_73330).
Step 10: L-Histidinal => L-Histidine. L-Histidinal + H2O + NAD+ <=> L-Histidine + NADH + H+ (R01163, EC 1.1.1.23). Catalysed by histidinol dehydrogenase: hisD_2.

Ornithine biosynthesis, glutamate => ornithine (module M00028, complete in this genome):
Step 1: L-Glutamate => N-Acetyl-L-glutamate. Acetyl-CoA + L-Glutamate <=> CoA + N-Acetyl-L-glutamate (R00259, EC 2.3.1.1). Catalysed by amino-acid N-acetyltransferase: CS0771_05490; glutamate N-acetyltransferase / amino-acid N-acetyltransferase: argJ (CS0771_37380); N-acetylglutamate synthase: CS0771_19550.
Step 2: N-Acetyl-L-glutamate => N-Acetyl-L-glutamate 5-phosphate. ATP + N-Acetyl-L-glutamate <=> ADP + N-Acetyl-L-glutamate 5-phosphate (R02649, EC 2.7.2.8). Catalysed by acetylglutamate kinase: argB (CS0771_37390).
Step 3: N-Acetyl-L-glutamate 5-phosphate => N-Acetyl-L-glutamate 5-semialdehyde. N-Acetyl-L-glutamate 5-semialdehyde + Orthophosphate + NADP+ <=> N-Acetyl-L-glutamate 5-phosphate + NADPH + H+ (R03443, EC 1.2.1.38). Catalysed by N-acetyl-gamma-glutamyl-phosphate reductase: argC (CS0771_37370).
Step 4: N-Acetyl-L-glutamate 5-semialdehyde => N-Acetylornithine. N-Acetylornithine + 2-Oxoglutarate <=> N-Acetyl-L-glutamate 5-semialdehyde + L-Glutamate (R02283, EC 2.6.1.11). Catalysed by acetylornithine/N-succinyldiaminopimelate aminotransferase: argD_2.
Step 5: N-Acetylornithine => L-Ornithine. N-Acetylornithine + H2O <=> Acetate + L-Ornithine (R00669, EC 3.5.1.16). Catalysed by acetylornithine deacetylase: CS0771_41630. Alternatively: N-Acetylornithine + L-Glutamate <=> L-Ornithine + N-Acetyl-L-glutamate (R02282, EC 2.3.1.35). Catalysed by glutamate N-acetyltransferase / amino-acid N-acetyltransferase: argJ.

Glycolysis, core module involving three-carbon compounds (module M00002, complete in this genome):
Step 1: Glycerone phosphate <=> D-Glyceraldehyde 3-phosphate. D-Glyceraldehyde 3-phosphate <=> Glycerone phosphate (R01015, EC 5.3.1.1). Catalysed by triosephosphate isomerase (TIM): tpiA (CS0771_72170).
Step 2: D-Glyceraldehyde 3-phosphate <=> 3-Phospho-D-glyceroyl phosphate. D-Glyceraldehyde 3-phosphate + Orthophosphate + NAD+ <=> 3-Phospho-D-glyceroyl phosphate + NADH + H+ (R01061, EC 1.2.1.12). Catalysed by glyceraldehyde 3-phosphate dehydrogenase (phosphorylating): gapA (CS0771_72190).
Step 3: 3-Phospho-D-glyceroyl phosphate <=> 3-Phospho-D-glycerate. ATP + 3-Phospho-D-glycerate <=> ADP + 3-Phospho-D-glyceroyl phosphate (R01512, EC 2.7.2.3). Catalysed by phosphoglycerate kinase: pgk (CS0771_72180).
Step 4: 3-Phospho-D-glycerate <=> 2-Phospho-D-glycerate. 2-Phospho-D-glycerate <=> 3-Phospho-D-glycerate (R01518, EC 5.4.2.11). Catalysed by 2,3-bisphosphoglycerate-dependent phosphoglycerate mutase: gpmA (CS0771_08860); 2,3-bisphosphoglycerate-dependent phosphoglycerate mutase: CS0771_27030, CS0771_39310.
Step 5: 2-Phospho-D-glycerate <=> Phosphoenolpyruvate. 2-Phospho-D-glycerate <=> Phosphoenolpyruvate + H2O (R00658, EC 4.2.1.11). Catalysed by enolase 1/2/3: eno (CS0771_05520).
Step 6: Phosphoenolpyruvate => Pyruvate. ATP + Pyruvate <=> ADP + Phosphoenolpyruvate (R00200, EC 2.7.1.40). Catalysed by pyruvate kinase: CS0771_72740.

Threonine biosynthesis, aspartate => homoserine => threonine (module M00018, complete in this genome):
Step 1: L-Aspartate => 4-Phospho-L-aspartate. Reaction R00480 (lysC), as in step 1 of module M00016.
Step 2: 4-Phospho-L-aspartate => L-Aspartate 4-semialdehyde. Reaction R02291 (asd_1, asd_2), as in step 2 of module M00016.
Step 3: L-Aspartate 4-semialdehyde => L-Homoserine. L-Homoserine + NAD+ <=> L-Aspartate 4-semialdehyde + NADH + H+ (R01773, EC 1.1.1.3). Catalysed by homoserine dehydrogenase: CS0771_21380. Alternatively: L-Homoserine + NADP+ <=> L-Aspartate 4-semialdehyde + NADPH + H+ (R01775, EC 1.1.1.3). Catalysed by homoserine dehydrogenase: CS0771_21380.
Step 4: L-Homoserine => O-Phospho-L-homoserine. ATP + L-Homoserine <=> ADP + O-Phospho-L-homoserine (R01771, EC 2.7.1.39). Catalysed by homoserine kinase: thrB (CS0771_21450).
Step 5: O-Phospho-L-homoserine => L-Threonine. O-Phospho-L-homoserine + H2O <=> L-Threonine + Orthophosphate (R01466, EC 4.2.3.1). Catalysed by threonine synthase: CS0771_09580, CS0771_21400.

Pentose phosphate pathway, non-oxidative phase, fructose-6P => ribose-5P (module M00007, complete in this genome):
Step 1: D-Fructose 6-phosphate + D-Glyceraldehyde 3-phosphate <=> D-Erythrose 4-phosphate + D-Xylulose 5-phosphate (R01067, EC 2.2.1.1). Catalysed by transketolase: CS0771_14860, CS0771_14870, tktA (CS0771_72090).
Step 2: D-Erythrose 4-phosphate + D-Fructose 6-phosphate <=> Sedoheptulose 7-phosphate + D-Glyceraldehyde 3-phosphate. Sedoheptulose 7-phosphate + D-Glyceraldehyde 3-phosphate <=> D-Erythrose 4-phosphate + D-Fructose 6-phosphate (R08575, EC 2.2.1.2). Catalysed by transaldolase: tal2 (CS0771_72100).
Step 3: Sedoheptulose 7-phosphate + D-Glyceraldehyde 3-phosphate <=> D-Ribose 5-phosphate + D-Xylulose 5-phosphate (R01641, EC 2.2.1.1). Catalysed by transketolase: CS0771_14860, CS0771_14870, tktA.
Step 4: D-Xylulose 5-phosphate <=> D-Ribulose 5-phosphate. D-Ribulose 5-phosphate <=> D-Xylulose 5-phosphate (R01529, EC 5.1.3.1). Catalysed by ribulose-phosphate 3-epimerase: rpe (CS0771_37140).
Step 5: D-Ribulose 5-phosphate <=> D-Ribose 5-phosphate. D-Ribose 5-phosphate <=> D-Ribulose 5-phosphate (R01056, EC 5.3.1.6). Catalysed by ribose 5-phosphate isomerase B: CS0771_01150.

Citrate cycle, first carbon oxidation, oxaloacetate => 2-oxoglutarate (module M00010, complete in this genome):
Step 1: Oxaloacetate + Acetyl-CoA => Citrate. Citrate + CoA <=> Acetyl-CoA + H2O + Oxaloacetate (R00351, EC 2.3.3.1). Catalysed by citrate synthase: gltA (CS0771_03020), CS0771_17130.
Step 2: Citrate => Isocitrate. Citrate <=> cis-Aconitate + H2O (R01325, EC 4.2.1.3). Catalysed by aconitate hydratase: CS0771_71720. Then: Isocitrate <=> cis-Aconitate + H2O (R01900, EC 4.2.1.3). Catalysed by aconitate hydratase: CS0771_71720. Alternatively: Citrate <=> Isocitrate (R01324, EC 4.2.1.3). Catalysed by aconitate hydratase: CS0771_71720.
Step 3: Isocitrate => 2-Oxoglutarate. Isocitrate + NADP+ <=> Oxalosuccinate + NADPH + H+ (R01899, EC 1.1.1.42). Catalysed by isocitrate dehydrogenase: icd (CS0771_05820). Then: Oxalosuccinate <=> 2-Oxoglutarate + CO2 (R00268, EC 1.1.1.42). Catalysed by isocitrate dehydrogenase: icd. Alternatively: Isocitrate + NADP+ <=> 2-Oxoglutarate + CO2 + NADPH + H+ (R00267, EC 1.1.1.42). Catalysed by isocitrate dehydrogenase: icd.

Proline biosynthesis, glutamate => proline (module M00015, complete in this genome):
Step 1: L-Glutamate => L-Glutamyl 5-phosphate. ATP + L-Glutamate <=> ADP + L-Glutamyl 5-phosphate (R00239, EC 2.7.2.11). Catalysed by glutamate 5-kinase: proB (CS0771_08000).
Step 2: L-Glutamyl 5-phosphate => L-Glutamate 5-semialdehyde. L-Glutamate 5-semialdehyde + Orthophosphate + NADP+ <=> L-Glutamyl 5-phosphate + NADPH + H+ (R03313, EC 1.2.1.41). Catalysed by glutamate-5-semialdehyde dehydrogenase: proA (CS0771_08010).
Step 3: L-Glutamate 5-semialdehyde => (S)-1-Pyrroline-5-carboxylate. L-Glutamate 5-semialdehyde <=> (S)-1-Pyrroline-5-carboxylate + H2O (R03314). Non-enzymatic.
Step 4: (S)-1-Pyrroline-5-carboxylate => L-Proline. L-Proline + NADP+ <=> (S)-1-Pyrroline-5-carboxylate + NADPH + H+ (R01251, EC 1.5.1.2). Catalysed by pyrroline-5-carboxylate reductase: proC (CS0771_74150).

Arginine biosynthesis, ornithine => arginine (module M00844, complete in this genome):
Step 1: Carbamoyl phosphate + L-Ornithine => L-Citrulline. Carbamoyl phosphate + L-Ornithine <=> Orthophosphate + L-Citrulline (R01398, EC 2.1.3.3). Catalysed by ornithine carbamoyltransferase: argF_1 (CS0771_37410), argF_2 (CS0771_50450).
Step 2: L-Citrulline + L-Aspartate => N-(L-Arginino)succinate. ATP + L-Citrulline + L-Aspartate <=> AMP + Diphosphate + N-(L-Arginino)succinate (R01954, EC 6.3.4.5). Catalysed by argininosuccinate synthase: argG (CS0771_49600).
Step 3: N-(L-Arginino)succinate => L-Arginine + Fumarate. N-(L-Arginino)succinate <=> Fumarate + L-Arginine (R01086, EC 4.3.2.1). Catalysed by argininosuccinate lyase: argH (CS0771_37430).

Cysteine biosynthesis, serine => cysteine (module M00021, complete in this genome):
Step 1: L-Serine => O-Acetyl-L-serine. L-Serine + Acetyl-CoA <=> O-Acetyl-L-serine + CoA (R00586, EC 2.3.1.30). Catalysed by serine O-acetyltransferase: CS0771_64650.
Step 2: O-Acetyl-L-serine + Hydrogen sulfide => L-Cysteine. O-Acetyl-L-serine + Hydrogen sulfide <=> L-Cysteine + Acetate (R00897, EC 2.5.1.47). Catalysed by cysteine synthase: cysK_2 (CS0771_15950), CS0771_64660.

Cysteine biosynthesis, homocysteine + serine => cysteine (module M00338, complete in this genome):
Step 1: L-Serine + L-Homocysteine => L-Cystathionine. L-Serine + L-Homocysteine <=> L-Cystathionine + H2O (R01290, EC 4.2.1.22). Catalysed by cystathionine beta-synthase: CS0771_05270.
Step 2: L-Cystathionine => L-Cysteine. L-Cystathionine + H2O <=> L-Cysteine + Ammonia + 2-Oxobutanoate (R01001, EC 4.4.1.1). Catalysed by cystathionine gamma-lyase: CS0771_23130.

Methionine biosynthesis, aspartate => homoserine => methionine (module M00017, partly present):
Step 1: L-Aspartate => 4-Phospho-L-aspartate. Reaction R00480 (lysC), as in step 1 of module M00016.
Step 2: 4-Phospho-L-aspartate => L-Aspartate 4-semialdehyde. Reaction R02291 (asd_1, asd_2), as in step 2 of module M00016.
Step 3: L-Aspartate 4-semialdehyde => L-Homoserine. Reaction R01773 (CS0771_21380), as in step 3 of module M00018. Alternatively: Reaction R01775 (CS0771_21380), as in step 3 of module M00018.
Step 4: L-Homoserine => O-Succinyl-L-homoserine. Reaction R01777. No gene is listed for this step.
Step 5: O-Succinyl-L-homoserine => L-Cystathionine. O-Succinyl-L-homoserine + L-Cysteine <=> L-Cystathionine + Succinate (R03260, EC 2.5.1.48). Catalysed by cystathionine gamma-synthase: CS0771_05070.
Step 6: From the product of step 3: L-Homoserine => O-Phospho-L-homoserine. Reaction R01771 (thrB), as in step 4 of module M00018.
Step 7: O-Phospho-L-homoserine => L-Cystathionine. Reaction R13363. No gene is listed for this step.
Step 8: L-Cystathionine => L-Homocysteine. Reaction R01286. No gene is listed for this step.
Step 9: L-Homocysteine => L-Methionine. 5-Methyltetrahydrofolate + L-Homocysteine <=> Tetrahydrofolate + L-Methionine (R00946, EC 2.1.1.13). Catalysed by 5-methyltetrahydrofolate--homocysteine methyltransferase: metH_1 (CS0771_66800), metH_2 (CS0771_69010).

Shikimate pathway, phosphoenolpyruvate + erythrose-4P => chorismate (module M00022, partly present):
Step 1: Phosphoenolpyruvate + D-Erythrose 4-phosphate => 2-Dehydro-3-deoxy-D-arabino-heptonate 7-phosphate. Phosphoenolpyruvate + D-Erythrose 4-phosphate + H2O <=> 2-Dehydro-3-deoxy-D-arabino-heptonate 7-phosphate + Orthophosphate (R01826, EC 2.5.1.54). Catalysed by 3-deoxy-7-phosphoheptulonate synthase: CS0771_25760, aroF (CS0771_74120).
Step 2: 2-Dehydro-3-deoxy-D-arabino-heptonate 7-phosphate => 3-Dehydroquinate. 2-Dehydro-3-deoxy-D-arabino-heptonate 7-phosphate <=> 3-Dehydroquinate + Orthophosphate (R03083, EC 4.2.3.4). Catalysed by 3-dehydroquinate synthase: aroB (CS0771_36870).
Step 3: 3-Dehydroquinate => 3-Dehydroshikimate. 3-Dehydroquinate <=> 3-Dehydroshikimate + H2O (R03084, EC 4.2.1.10). Catalysed by 3-dehydroquinate dehydratase II: aroQ (CS0771_36880).
Step 4: 3-Dehydroshikimate => Shikimate. Reaction R02413. No gene is listed for this step.
Step 5: Shikimate => Shikimate 3-phosphate. ATP + Shikimate <=> ADP + Shikimate 3-phosphate (R02412, EC 2.7.1.71). Catalysed by shikimate kinase: aroK (CS0771_36860).
Step 6: Shikimate 3-phosphate => 5-O-(1-Carboxyvinyl)-3-phosphoshikimate. Phosphoenolpyruvate + Shikimate 3-phosphate <=> Orthophosphate + 5-O-(1-Carboxyvinyl)-3-phosphoshikimate (R03460, EC 2.5.1.19). Catalysed by 3-phosphoshikimate 1-carboxyvinyltransferase: aroA1 (CS0771_20440), aroA (CS0771_67650).
Step 7: 5-O-(1-Carboxyvinyl)-3-phosphoshikimate => Chorismate. 5-O-(1-Carboxyvinyl)-3-phosphoshikimate <=> Chorismate + Orthophosphate (R01714, EC 4.2.3.5). Catalysed by chorismate synthase: aroC (CS0771_36850).

Tryptophan biosynthesis, chorismate => tryptophan (module M00023, partly present):
Step 1: Chorismate => Anthranilate. Chorismate + Ammonia <=> Anthranilate + Pyruvate + H2O (R00985, EC 4.1.3.27). Catalysed by anthranilate synthase component I: CS0771_72930. Alternatively: Chorismate + L-Glutamine <=> Anthranilate + Pyruvate + L-Glutamate (R00986, EC 4.1.3.27). Catalysed by anthranilate synthase component I: CS0771_72930.
Step 2: Anthranilate => N-(5-Phospho-D-ribosyl)anthranilate. N-(5-Phospho-D-ribosyl)anthranilate + Diphosphate <=> Anthranilate + 5-Phospho-alpha-D-ribose 1-diphosphate (R01073, EC 2.4.2.18). Catalysed by anthranilate phosphoribosyltransferase: trpD1 (CS0771_74540).
Step 3: N-(5-Phospho-D-ribosyl)anthranilate <=> 1-(2-Carboxyphenylamino)-1-deoxy-D-ribulose 5-phosphate (R03509, EC 5.3.1.24). Catalysed by phosphoribosylanthranilate isomerase: trpF (CS0771_41100); phosphoribosyl isomerase A: priA_2.
Step 4: 1-(2-Carboxyphenylamino)-1-deoxy-D-ribulose 5-phosphate => Indoleglycerol phosphate. 1-(2-Carboxyphenylamino)-1-deoxy-D-ribulose 5-phosphate <=> Indoleglycerol phosphate + CO2 + H2O (R03508, EC 4.1.1.48). Catalysed by indole-3-glycerol phosphate synthase: trpC (CS0771_72900).
Step 5: Indoleglycerol phosphate => L-Tryptophan. L-Serine + Indoleglycerol phosphate <=> L-Tryptophan + D-Glyceraldehyde 3-phosphate + H2O (R02722, EC 4.2.1.20). Catalysed by tryptophan synthase alpha chain: trpA_1 (CS0771_34430), trpA_2 (CS0771_72880); tryptophan synthase beta chain: trpB_1 (CS0771_34420), trpB_2 (CS0771_72890).

Phenylalanine biosynthesis, chorismate => phenylpyruvate => phenylalanine (module M00024, partly present):
Step 1: Chorismate <=> Prephenate (R01715, EC 5.4.99.5). Catalysed by chorismate mutase: CS0771_06080; chorismate mutase: CS0771_62990.
Step 2: Prephenate => Phenylpyruvate. Prephenate <=> Phenylpyruvate + H2O + CO2 (R01373, EC 4.2.1.51). Catalysed by prephenate dehydratase: CS0771_13910.
Step 3: Phenylpyruvate => L-Phenylalanine. L-Phenylalanine + 2-Oxoglutarate <=> Phenylpyruvate + L-Glutamate (R00694, EC 2.6.1.9). Catalysed by histidinol-phosphate aminotransferase: CS0771_08940, hisC_1, hisC_2.

Tyrosine biosynthesis, chorismate => HPP => tyrosine (module M00025, partly present):
Step 1: Chorismate => Prephenate. Reaction R01715 (CS0771_06080, CS0771_62990), as in step 1 of module M00024.
Step 2: Prephenate => 3-(4-Hydroxyphenyl)pyruvate. Prephenate + NAD+ <=> 3-(4-Hydroxyphenyl)pyruvate + CO2 + NADH + H+ (R01728, EC 1.3.1.12). Catalysed by prephenate dehydrogenase: CS0771_14670.
Step 3: 3-(4-Hydroxyphenyl)pyruvate => L-Tyrosine. L-Tyrosine + 2-Oxoglutarate <=> 3-(4-Hydroxyphenyl)pyruvate + L-Glutamate (R00734, EC 2.6.1.9). Catalysed by histidinol-phosphate aminotransferase: CS0771_08940, hisC_1, hisC_2.

Isoleucine biosynthesis, pyruvate => 2-oxobutanoate (module M00535, partly present):
Step 1: Pyruvate => (R)-2-Methylmalate. Reaction R07399. No gene is listed for this step.
Step 2: (R)-2-Methylmalate => 2-Methylmaleate. (R)-2-Methylmalate <=> 2-Methylmaleate + H2O (R03896, EC 4.2.1.35). Catalysed by 3-isopropylmalate/(R)-2-methylmalate dehydratase large subunit: leuC (CS0771_23040); 3-isopropylmalate/(R)-2-methylmalate dehydratase small subunit: leuD (CS0771_23050).
Step 3: 2-Methylmaleate => D-erythro-3-Methylmalate. 2-Methylmaleate + H2O <=> D-erythro-3-Methylmalate (R03898, EC 4.2.1.35). Catalysed by 3-isopropylmalate/(R)-2-methylmalate dehydratase large subunit: leuC; 3-isopropylmalate/(R)-2-methylmalate dehydratase small subunit: leuD.
Step 4: D-erythro-3-Methylmalate => 2-Oxobutanoate. 2-Oxobutanoate + CO2 + NADH + H+ <=> D-erythro-3-Methylmalate + NAD+ (R00994, EC 1.1.1.85). Catalysed by 3-isopropylmalate dehydrogenase: leuB (CS0771_22720).

Serine biosynthesis, glycerate-3P => serine (module M00020, partly present):
Step 1: 3-Phospho-D-glycerate <=> 3-Phosphonooxypyruvate. 3-Phospho-D-glycerate + NAD+ <=> 3-Phosphonooxypyruvate + NADH + H+ (R01513, EC 1.1.1.95). Catalysed by D-3-phosphoglycerate dehydrogenase / 2-oxoglutarate reductase: CS0771_22650.
Step 2: 3-Phosphonooxypyruvate <=> O-Phospho-L-serine. O-Phospho-L-serine + 2-Oxoglutarate <=> 3-Phosphonooxypyruvate + L-Glutamate (R04173, EC 2.6.1.52). Catalysed by phosphoserine aminotransferase: serC (CS0771_17120).
Step 3: O-Phospho-L-serine => L-Serine. Reaction R00582. No gene is listed for this step.

Formaldehyde assimilation, ribulose monophosphate pathway (module M00345, partly present):
Step 1: D-Ribulose 5-phosphate + Formaldehyde <=> D-arabino-Hex-3-ulose 6-phosphate. Reaction R05338. No gene is listed for this step.
Step 2: D-arabino-Hex-3-ulose 6-phosphate <=> D-Fructose 6-phosphate. Reaction R05339. No gene is listed for this step.
Step 3: D-Fructose 6-phosphate <=> D-Fructose 1,6-bisphosphate. ATP + D-Fructose 6-phosphate <=> ADP + D-Fructose 1,6-bisphosphate (R00756, EC 2.7.1.11). Catalysed by 6-phosphofructokinase 1: pfkA (CS0771_21120); ATP-dependent phosphofructokinase / diphosphate-dependent phosphofructokinase: pfkA1 (CS0771_74160).
Step 4: D-Fructose 1,6-bisphosphate <=> D-Glyceraldehyde 3-phosphate. D-Fructose 1,6-bisphosphate <=> Glycerone phosphate + D-Glyceraldehyde 3-phosphate (R01068, EC 4.1.2.13). Catalysed by fructose-bisphosphate aldolase, class II: CS0771_09700, fba (CS0771_14290).

Further reactions:
* N-Acetyl-L-citrulline => L-Citrulline. N-Acetyl-L-citrulline + H2O <=> Acetate + L-Citrulline (R09107, EC 3.5.1.16). Catalysed by acetylornithine deacetylase: CS0771_41630.
* L-Threonine => 2-Oxobutanoate. L-Threonine <=> 2-Oxobutanoate + Ammonia (R00996, EC 4.3.1.19). Catalysed by threonine dehydratase: ilvA_1 (CS0771_05020), ilvA_2 (CS0771_12810).
* L-Methionine => S-Adenosyl-L-methionine. Orthophosphate + Diphosphate + S-Adenosyl-L-methionine <=> ATP + L-Methionine + H2O (R00177, EC 2.5.1.6). Catalysed by S-adenosylmethionine synthetase: metK (CS0771_37090).
* S-Adenosyl-L-homocysteine => S-Ribosyl-L-homocysteine. S-Adenosyl-L-homocysteine + H2O <=> S-Ribosyl-L-homocysteine + Adenine (R00194, EC 3.2.2.9). Catalysed by adenosylhomocysteine nucleosidase: CS0771_04000.
* L-Arginine => L-Ornithine + Urea. L-Arginine + H2O <=> L-Ornithine + Urea (R00551, EC 3.5.3.1). Catalysed by arginase: argI2 (CS0771_22090), CS0771_50120, CS0771_52460.
* L-Arogenate => L-Phenylalanine. L-Arogenate <=> L-Phenylalanine + H2O + CO2 (R00691, EC 4.2.1.51). Catalysed by prephenate dehydratase: CS0771_13910.
* D-Ribose 5-phosphate => 5-Phospho-alpha-D-ribose 1-diphosphate. ATP + D-Ribose 5-phosphate <=> AMP + 5-Phospho-alpha-D-ribose 1-diphosphate (R01049, EC 2.7.6.1). Catalysed by ribose-phosphate pyrophosphokinase: prsA (CS0771_18080).
* L-Aspartate 4-semialdehyde => L-2,4-Diaminobutanoate. L-Glutamate + L-Aspartate 4-semialdehyde <=> 2-Oxoglutarate + L-2,4-Diaminobutanoate (R06977, EC 2.6.1.76). Catalysed by diaminobutyrate-2-oxoglutarate transaminase: rhbA (CS0771_25150).
* 3-Methyl-2-oxobutanoic acid => alpha-Isopropylmalate. alpha-Isopropylmalate + CoA <=> Acetyl-CoA + 3-Methyl-2-oxobutanoic acid + H2O (R01213, EC 2.3.3.13). Catalysed by 2-isopropylmalate synthase: leuA (CS0771_11180), cimA (CS0771_75220).
* alpha-Isopropylmalate => (2R,3S)-3-Isopropylmalate. (2R,3S)-3-Isopropylmalate <=> alpha-Isopropylmalate (R10170, EC 4.2.1.33). Catalysed by 3-isopropylmalate/(R)-2-methylmalate dehydratase large subunit: leuC; 3-isopropylmalate/(R)-2-methylmalate dehydratase small subunit: leuD.
* (2R,3S)-3-Isopropylmalate => 4-Methyl-2-oxopentanoate. (2R,3S)-3-Isopropylmalate + NAD+ <=> 4-Methyl-2-oxopentanoate + CO2 + NADH + H+ (R10052, EC 1.1.1.85). Catalysed by 3-isopropylmalate dehydrogenase: leuB.
* L-Aspartate => L-Asparagine. ATP + L-Aspartate + L-Glutamine + H2O <=> AMP + Diphosphate + L-Asparagine + L-Glutamate (R00578, EC 6.3.5.4). Catalysed by asparagine synthase (glutamine-hydrolysing): asnB (CS0771_55820), CS0771_71620.
* L-Glutamate => L-Glutamine. ATP + L-Glutamate + Ammonia <=> ADP + Orthophosphate + L-Glutamine (R00253, EC 6.3.1.2). Catalysed by glutamine synthetase: CS0771_22950, glnA4-1 (CS0771_23980), CS0771_70780, CS0771_75080.
* L-Glutamine => L-Glutamate. 2 L-Glutamate + NADP+ <=> L-Glutamine + 2-Oxoglutarate + NADPH + H+ (R00114, EC 1.4.1.13). Catalysed by glutamate synthase (NADPH) large chain: gltB (CS0771_72840); glutamate synthase (NADPH) small chain: CS0771_72830.
* Glycine <=> L-Serine. 5,10-Methylenetetrahydrofolate + Glycine + H2O <=> Tetrahydrofolate + L-Serine (R00945, EC 2.1.2.1). Catalysed by glycine hydroxymethyltransferase: glyA_1 (CS0771_22590), glyA_2 (CS0771_32110), glyA_3 (CS0771_70990), glyA_4 (CS0771_76600).
* L-Serine => Pyruvate. L-Serine <=> Pyruvate + Ammonia (R00220, EC 4.3.1.17, 4.3.1.19). Catalysed by L-serine dehydratase: sdaA (CS0771_17250); threonine dehydratase: ilvA_1, ilvA_2.
* (S)-1-Pyrroline-5-carboxylate => L-Proline. L-Proline + NAD+ <=> (S)-1-Pyrroline-5-carboxylate + NADH + H+ (R01248, EC 1.5.1.2). Catalysed by pyrroline-5-carboxylate reductase: proC.
* O-Phospho-L-serine => L-Cysteine. O-Phospho-L-serine + Hydrogen sulfide <=> L-Cysteine + Orthophosphate (R07274, EC 2.5.1.47). Catalysed by cysteine synthase: cysK_2, CS0771_64660.
* L-Histidinol => L-Histidine. L-Histidinol + 2 NAD+ + H2O <=> L-Histidine + 2 NADH + 2 H+ (R01158, EC 1.1.1.23). Catalysed by histidinol dehydrogenase: hisD_2.
* L-Leucine <=> 4-Methyl-2-oxopentanoate. L-Leucine + 2-Oxoglutarate <=> 4-Methyl-2-oxopentanoate + L-Glutamate (R01090, EC 2.6.1.42). Catalysed by branched-chain amino acid aminotransferase: ilvE_1, ilvE2, ilvE_2.

Modules complete in this genome:
* Valine/isoleucine biosynthesis, pyruvate => valine / 2-oxobutanoate => isoleucine (M00019)
* Cysteine biosynthesis, serine => cysteine (M00021)
* Histidine biosynthesis, PRPP => histidine (M00026)
* Ornithine biosynthesis, glutamate => ornithine (M00028)
* Cysteine biosynthesis, homocysteine + serine => cysteine (M00338)
* Citrate cycle, first carbon oxidation, oxaloacetate => 2-oxoglutarate (M00010)
* Glycolysis, core module involving three-carbon compounds (M00002)
* PRPP biosynthesis, ribose-5P => PRPP (M00005)
* Pentose phosphate pathway, non-oxidative phase, fructose-6P => ribose-5P (M00007)
* Proline biosynthesis, glutamate => proline (M00015)
* Lysine biosynthesis, succinyl-DAP pathway, aspartate => lysine (M00016)
* Threonine biosynthesis, aspartate => homoserine => threonine (M00018)
* Isoleucine biosynthesis, threonine => 2-oxobutanoate => isoleucine (M00570)
* Leucine biosynthesis, 2-oxoisovalerate => 2-oxoisocaproate (M00432)
* Arginine biosynthesis, ornithine => arginine (M00844)
